Lactobacillus plantarum strain LP2 (Tjmoutinho/Lactobacillus): Methane metabolism
Organism: Lactiplantibacillus plantarum
3 reactions and 5 genes.
The model file names no subsystems; reactions are grouped by the subsystem or pathway that their identifiers have in BiGG, VMH, KEGG or MetaCyc, so a group may be only a fragment of its pathway.

1. ATP:D-fructose-6-phosphate 1-phosphotransferase, EC 2.7.1.11
   ATP + D-fructose-6-phosphate <=> ADP + H+ + D-fructose-1,6-bisphosphate  (cytosol)
   Genes: 1590_._467_._peg_._1580 or (1590_._467_._peg_._1122 or 1590_._467_._peg_._847)

2. D-Fructose-1,6-bisphosphate 1-phosphohydrolase, EC 3.1.3.11
   H2O + D-fructose-1,6-bisphosphate => Phosphate + D-fructose-6-phosphate  (cytosol)
   Genes: 1590_._467_._peg_._2236

3. D-fructose-1,6-bisphosphate D-glyceraldehyde-3-phosphate-lyase (glycerone-phosphate-forming), EC 4.1.2.13
   D-fructose-1,6-bisphosphate <=> Glycerone-phosphate + Glyceraldehyde3-phosphate  (cytosol)
   Genes: 1590_._467_._peg_._290